metacyc_16_0_correct_with_REVERSE (sthiele/pyasp): phospholipid desaturation
Organism: an organism or community that the file does not name
21 reactions.
The model file names no subsystems; reactions are grouped by the subsystem or pathway that their identifiers have in BiGG, VMH, KEGG or MetaCyc, so a group may be only a fragment of its pathway.

reaction | equation | compartment | EC | gene rule | PMID
RXN-8316 | 1-18:1-2-16:0-phosphatidylglycerol: C40H76O10P -> 2 H+: H + 1-18:2-2-16:0-phosphatidylglycerol: C40H74O10P | CCO-CYTOSOL | - | - | -
RXN-8317 | 1-18:2-2-16:0-phosphatidylglycerol: C40H74O10P -> 2 H+: H + 1-18:3-2-16:0-phosphatidylglycerol: C40H72O10P | CCO-CYTOSOL | - | - | -
RXN-8319 | 1-18:3-2-16:0-phosphatidylglycerol: C40H72O10P -> 2 H+: H + 1-18:3-2-trans-16:1-phosphatidylglycerol: C40H70O10P | CCO-CYTOSOL | - | - | -
RXN-8318 | 1-18:2-2-16:0-phosphatidylglycerol: C40H74O10P -> 2 H+: H + 1-18:2-2-trans-16:1-phosphatidylglycerol: C40H72O10P | CCO-CYTOSOL | - | - | -
RXN-1727 | 1-18:2-2-trans-16:1-phosphatidylglycerol: C40H72O10P -> 2 H+: H + 1-18:3-2-trans-16:1-phosphatidylglycerol: C40H70O10P | CCO-CYTOSOL | - | - | -
RXN-8320 | 1-18:1-2-18:1-sn-glycerol-3-phosphocholine: C44H84NO8P -> 2 H+: H + 1-18:2-2-18:1-phosphatidylcholine: C44H82NO8P | CCO-CYTOSOL | - | - | -
RXN-8321 | 1-18:2-2-18:1-phosphatidylcholine: C44H82NO8P -> 2 H+: H + 1-18:3-2-18:1-phosphatidylcholine: C44H80NO8P | CCO-CYTOSOL | - | - | -
RXN-8330 | 1-18:3-2-18:1-phosphatidylcholine: C44H80NO8P -> 2 H+: H + 1-18:3-2-18:2-phosphatidylcholine: C44H78NO8P | CCO-CYTOSOL | - | - | -
RXN-8331 | 1-18:3-2-18:2-phosphatidylcholine: C44H78NO8P -> 2 H+: H + 1-18:3-2-18:3-phosphatidylcholine: C44H76NO8P | CCO-CYTOSOL | - | - | -
RXN-8328 | 1-18:2-2-18:1-phosphatidylcholine: C44H82NO8P -> 2 H+: H + 1-18:2-2-18:2-sn-glycerol-3-phosphocholine: C44H80NO8P | CCO-CYTOSOL | - | - | -
RXN-8323 | 1-18:2-2-18:2-sn-glycerol-3-phosphocholine: C44H80NO8P -> 2 H+: H + 1-18:3-2-18:2-phosphatidylcholine: C44H78NO8P | CCO-CYTOSOL | - | - | -
RXN-8329 | 1-18:2-2-18:2-sn-glycerol-3-phosphocholine: C44H80NO8P -> 2 H+: H + 1-18:2-2-18:3-phosphatidylcholine: C44H78NO8P | CCO-CYTOSOL | - | - | -
RXN-8325 | 1-18:2-2-18:3-phosphatidylcholine: C44H78NO8P -> 2 H+: H + 1-18:3-2-18:3-phosphatidylcholine: C44H76NO8P | CCO-CYTOSOL | - | - | -
RXN-8327 | 1-18:1-2-18:1-sn-glycerol-3-phosphocholine: C44H84NO8P -> 2 H+: H + 1-18:1-2-18:2-phosphatidylcholine: C44H82NO8P | CCO-CYTOSOL | - | - | -
RXN-8322 | 1-18:1-2-18:2-phosphatidylcholine: C44H82NO8P -> 2 H+: H + 1-18:2-2-18:2-sn-glycerol-3-phosphocholine: C44H80NO8P | CCO-CYTOSOL | - | - | -
RXN-8326 | 1-18:1-2-18:2-phosphatidylcholine: C44H82NO8P -> 2 H+: H + 1-18:1-2-18:3-phosphatidylcholine: C44H80NO8P | CCO-CYTOSOL | - | - | -
RXN-8324 | 1-18:1-2-18:3-phosphatidylcholine: C44H80NO8P -> 2 H+: H + 1-18:2-2-18:3-phosphatidylcholine: C44H78NO8P | CCO-CYTOSOL | - | - | -
RXN-8360 | 1-16:0-2-18:1-phosphatidylcholine: C42H82NO8P -> 2 H+: H + 1-16:0-2-18:2-phosphatidylcholine: C42H80NO8P | CCO-CYTOSOL | - | - | -
RXN-8361 | 1-16:0-2-18:2-phosphatidylcholine: C42H80NO8P -> 2 H+: H + 1-16:0-2-18:3-phosphatidylcholine: C42H78NO8P | CCO-CYTOSOL | - | - | -
RXN-1725 | 1-18:1-2-16:0-phosphatidylglycerol: C40H76O10P -> 2 H+: H + 1-18:1-2-trans-16:1-phosphatidylglycerol: C40H74O10P | CCO-CYTOSOL | - | - | -
RXN-1726 | 1-18:1-2-trans-16:1-phosphatidylglycerol: C40H74O10P -> 2 H+: H + 1-18:2-2-trans-16:1-phosphatidylglycerol: C40H72O10P | CCO-CYTOSOL | - | - | -